AGORA2 Lactobacillus nov ERR2221384: Galactose metabolism
Organism: Lactobacillus nov ERR2221384
8 reactions and 13 genes.
Reactions are grouped by the subsystem they have in other AGORA2 strains.

1. 6-phospho-beta-galactosidase (6PGALSZ2i), EC 3.2.1.85
   H2O + Lactose 6-phosphate <=> 6-Phospho-D-galactose + beta D-glucose  (cytoplasm)
   Genes: ERR2221384.contigs.RAST.CDS.1344 or ERR2221384.contigs.RAST.CDS.1343

2. galactose-6-phosphate isomerase (GAL6PI), EC 5.3.1.26
   6-Phospho-D-galactose <=> D-Tagatose 6-phosphate  (cytoplasm)
   Genes: ERR2221384.contigs.RAST.CDS.1360 or ERR2221384.contigs.RAST.CDS.1359

3. UTP-Glucose-1-Phosphate Uridylyltransferase (GALU), EC 2.7.7.9
   D-Glucose 1-phosphate + H+ + UTP <=> Diphosphate + UDPglucose  (cytoplasm)
   Genes: ERR2221384.contigs.RAST.CDS.1515

4. UDPglucose 4-Epimerase (UDPG4E), EC 5.1.3.2
   UDPglucose <=> UDP-D-galactose(2-)  (cytoplasm)
   Genes: ERR2221384.contigs.RAST.CDS.297 or ERR2221384.contigs.RAST.CDS.1347

5. Galactose-1-Phosphate Uridylyltransferase (GALT), EC 2.7.7.10, 2.7.7.64
   D-galactopyranose 1-phosphate + H+ + UTP <=> Diphosphate + UDP-D-galactose(2-)  (cytoplasm)
   Genes: ERR2221384.contigs.RAST.CDS.1348

6. b-galactosidase (LACZ), EC 3.2.1.23
   H2O + Lactose => D-Galactose + D-glucose  (cytoplasm)
   Genes: ERR2221384.contigs.RAST.CDS.249

7. Galactokinase (GALK), EC 2.7.1.6
   ATP + D-Galactose => ADP + D-galactopyranose 1-phosphate + H+  (cytoplasm)
   Genes: ERR2221384.contigs.RAST.CDS.1346

8. Tagatose-bisphosphate aldolase (TGBPA), EC 4.1.2.40
   D-Tagatose 1,6-biphosphate <=> Dihydroxyacetone phosphate + Glyceraldehyde 3-phosphate  (cytoplasm)
   Genes: ERR2221384.contigs.RAST.CDS.1358 or ERR2221384.contigs.RAST.CDS.431 or ERR2221384.contigs.RAST.CDS.1912

Genes: ERR2221384.contigs.RAST.CDS.1344, ERR2221384.contigs.RAST.CDS.1343, ERR2221384.contigs.RAST.CDS.1360, ERR2221384.contigs.RAST.CDS.1359, ERR2221384.contigs.RAST.CDS.1346, ERR2221384.contigs.RAST.CDS.1348, ERR2221384.contigs.RAST.CDS.1515, ERR2221384.contigs.RAST.CDS.249, ERR2221384.contigs.RAST.CDS.1358, ERR2221384.contigs.RAST.CDS.431, ERR2221384.contigs.RAST.CDS.1912, ERR2221384.contigs.RAST.CDS.297, ERR2221384.contigs.RAST.CDS.1347